One subsystem of NT5074 (franciscozorrilla/melanie_screen_GEMs), a genome-scale metabolic model of an organism or community that the file does not name: 5 reactions and 3 genes.
The model file names no subsystems; reactions are grouped by the subsystem or pathway that their identifiers have in BiGG, VMH, KEGG or MetaCyc, so a group may be only a fragment of its pathway.

reaction | equation | compartment | EC | gene rule | PMID
4 hydroxyphenylacetate 3 monooxygenase FADH2 | FADH2 + O2 + 4-Hydroxyphenylacetate -> FAD + H2O + 3-4-Dihydroxyphenylacetate | cytosol | 1.14.14.9 | NZ_CP050956_1_3522 | -
3 4 dihydroxyphenylacetate 2 3 dioxygenase | O2 + 3-4-Dihydroxyphenylacetate -> H+ + 2-Hydroxy-5-carboxymethylmuconate-Semialdehyde | cytosol | 1.13.11.15 | NZ_CP050956_1_2034 | -
4 carboxy 2 hydroxymuconate 6 semialdehyde dehydrogenase | H2O + NAD+ + 2-Hydroxy-5-carboxymethylmuconate-Semialdehyde -> 2 H+ + NADH + 5-Carboxymethyl-2-hydroxymuconate | cytosol | 1.2.1.60 | - | -
4 hydroxyphenylacetate 3 monooxygenase nadh | H+ + NADH + O2 + 4-Hydroxyphenylacetate -> H2O + NAD+ + 3-4-Dihydroxyphenylacetate | cytosol | 1.14.14.9 | NZ_CP050956_1_3522 | -
5 carboxy 2 oxohept 3 enedioate decarboxylation | H+ + 5-Carboxy-2-oxohept-3-enedioate -> CO2 + 2-Hydroxyhepta-2-4-dienedioate | cytosol | - | NZ_CP050956_1_1047 | -

Subsystem: 4 hydroxyphenylacetate catabolism